One subsystem of 463025.4 (emmamglass/ProbioticsAndWomensHealth), a genome-scale metabolic model of Bordetella bronchialis: 6 reactions and 25 genes.
The model file names no subsystems; reactions are grouped by the subsystem or pathway that their identifiers have in BiGG, VMH, KEGG or MetaCyc, so a group may be only a fragment of its pathway.
Identifiers like bfz:BAU07_12765 are KEGG genes, often of other species, which seem to stand in for this genome's matching genes.

- Cyclohexanone + NADPH + O2 + H+ => 2-Oxepanone + H2O + NADP in the cytosol. Cyclohexanone,Nadph:Oxygen Oxidoreductase (6-Hydroxylating 1,2-Lactonizing) (EC 1.14.13.22), encoded by bfz:BAU07_12765.
- H2O + 2-Oxepanone => 6-Hydroxyhexanoate + H+ in the cytosol. epsilon-Caprolactone lactonohydrolase (EC 3.1.1.-, 3.1.1.17), encoded by bbro:BAU06_00330 or brk:CWS35_14895 or bbro:BAU06_06645 or bbro:BAU06_17530 or bbro:BAU06_09730 or kphy:AOZ06_24390 or boh:AKI39_03650 or dsu:Dsui_1821 or bbro:BAU06_12995 or pmob:HG718_09215 or merd:EB233_26980 or lmoi:VV02_08280 or lmoi:VV02_16325 or bbro:BAU06_05795 or bgd:bgla_1g34550.
- 2-Hydroxycyclohexan-1-one + NADPH + O2 + H+ => 1-Oxa-2-oxo-3-hydroxycycloheptane + H2O + NADP in the cytosol. rxn04472 (EC 1.14.13.22), encoded by bfz:BAU07_12765.
- FADH2 + 5-Carboxy-2-pentenoyl-CoA => Adipyl-CoA + FAD in the cytosol. dicarboxylate acyl-coa dehydrogenase (c6:0) (EC 1.3.99.-), encoded by bbro:BAU06_13675.
- N-Cyclohexylformamide + H+ <=> Cyclohexyl isocyanide + H2O in the cytosol. N-cyclohexylformamide hydro-lyase (EC 4.2.1.103), encoded by mlg:CWB41_14540 or pstg:E8M01_19930 or htr:EPV75_06285 or tgr:Tgr7_1680 or cej:GC089_07565 or avi:Avi_7628 or afi:Acife_1491.
- 6-Oxohexanoate + H2O + NADP <=> Adipate + NADPH + 2 H+ in the cytosol. 6-Oxohexanoate:NADP oxidoreductase (EC 1.2.1.4, 1.2.1.63), encoded by sals:SLNWT_3889.

Genes: bfz:BAU07_12765, bbro:BAU06_13675, mlg:CWB41_14540, pstg:E8M01_19930, htr:EPV75_06285, tgr:Tgr7_1680, cej:GC089_07565, avi:Avi_7628, afi:Acife_1491, bbro:BAU06_00330, brk:CWS35_14895, bbro:BAU06_06645, bbro:BAU06_17530, bbro:BAU06_09730, kphy:AOZ06_24390, boh:AKI39_03650, dsu:Dsui_1821, bbro:BAU06_12995, pmob:HG718_09215, merd:EB233_26980, lmoi:VV02_08280, lmoi:VV02_16325, bbro:BAU06_05795, bgd:bgla_1g34550, sals:SLNWT_3889

Subsystem: Caprolactam degradation